# Metabolic pathways - Pseudomonas canadensis (part 7 of 9)
KEGG pathway pcaa01100
Organism: Pseudomonas canadensis (Prokaryotes > Bacteria > other Gammaproteobacteria > Pseudomonas)
Projected from a reference pathway through KEGG orthologs, so not all of it need apply to this organism.

Further reactions:
D-Ribose 1,5-bisphosphate <=> 5-Phospho-alpha-D-ribose 1-diphosphate. D-Ribose 1,5-bisphosphate + ATP <=> 5-Phospho-alpha-D-ribose 1-diphosphate + ADP (R06836, EC 2.7.4.23). Catalysed by ribose 1,5-bisphosphokinase: phnN (V6L78_25205).
Methylglyoxal <=> Pyruvate. Methylglyoxal + NAD+ + H2O <=> Pyruvate + NADH + H+ (R00203, EC 1.2.1.22). Catalysed by lactaldehyde dehydrogenase / glycolaldehyde dehydrogenase: aldA.
Pyruvate <=> Acetyl-CoA. Pyruvate + CoA + NAD+ <=> Acetyl-CoA + CO2 + NADH + H+ (R00209, EC 1.2.1.104). Catalysed by pyruvate dehydrogenase E1 component: aceE (V6L78_01060), aceE (V6L78_15110), mdeB (V6L78_20500); dihydrolipoyl dehydrogenase: lpdA; pyruvate dehydrogenase E2 component (dihydrolipoyllysine-residue acetyltransferase): aceF (V6L78_01065).
Pyruvate <=> (R)-Lactate. (R)-Lactate + Acceptor <=> Pyruvate + Reduced acceptor (R00297, EC 1.1.99.6). Catalysed by D-lactate dehydrogenase: V6L78_08105.
Pyruvate <=> (R)-Lactate. (R)-Lactate + NAD+ <=> Pyruvate + NADH + H+ (R00704, EC 1.1.1.28). Catalysed by D-lactate dehydrogenase: V6L78_16055.
Pyruvate <=> L-Cysteine. L-Cysteine + H2O <=> Hydrogen sulfide + Pyruvate + Ammonia (R00782, EC 4.4.1.1, 4.4.1.13). Catalysed by cystathionine gamma-lyase: V6L78_17790; cysteine-S-conjugate beta-lyase: metC; cysteine-S-conjugate beta-lyase: V6L78_20240.
L-Cystine <=> Thiocysteine. L-Cystine + H2O <=> Pyruvate + Ammonia + Thiocysteine (R02408, EC 4.4.1.1, 4.4.1.13). Catalysed by cystathionine gamma-lyase: V6L78_17790; cysteine-S-conjugate beta-lyase: metC; cysteine-S-conjugate beta-lyase: V6L78_20240.
L-Cysteate <=> 3-Sulfopyruvate. L-Cysteate + 2-Oxoglutarate <=> 3-Sulfopyruvate + L-Glutamate (R02433, EC 2.6.1.1). Catalysed by aspartate aminotransferase: V6L78_20195, V6L78_23390; aspartate aminotransferase: V6L78_12255.
D-Alanine <=> D-Alanyl-D-alanine. ATP + 2 D-Alanine <=> ADP + Orthophosphate + D-Alanyl-D-alanine (R01150, EC 6.3.2.4). Catalysed by D-alanine-D-alanine ligase: V6L78_29865, ddlA (V6L78_31125).
Pyruvate <=> Mercaptopyruvate. Mercaptopyruvate + Thioredoxin <=> Hydrogen sulfide + Pyruvate + Thioredoxin disulfide (R03105, EC 2.8.1.2). Catalysed by thiosulfate/3-mercaptopyruvate sulfurtransferase: V6L78_00855, V6L78_05090.
L-Cysteine <=> D-Cysteine (R00903, EC 5.1.1.10). Catalysed by amino-acid racemase: V6L78_18580.
D-Cysteine <=> Pyruvate. D-Cysteine + H2O <=> Hydrogen sulfide + Ammonia + Pyruvate (R01874, EC 4.4.1.15). Catalysed by D-cysteine desulfhydrase: V6L78_02205.
Pyruvate <=> Acetate. Pyruvate + Ubiquinone + H2O <=> Acetate + Ubiquinol + CO2 (R03145, EC 1.2.5.1). Catalysed by pyruvate dehydrogenase (quinone): poxB (V6L78_21175).
3-Sulfinylpyruvate <=> 3-Sulfino-L-alanine. 3-Sulfino-L-alanine + 2-Oxoglutarate <=> 3-Sulfinylpyruvate + L-Glutamate (R02619, EC 2.6.1.1). Catalysed by aspartate aminotransferase: V6L78_20195, V6L78_23390; aspartate aminotransferase: V6L78_12255.
L-Cysteine + [Enzyme]-cysteine <=> [Enzyme]-S-sulfanylcysteine. [Enzyme]-cysteine + L-Cysteine <=> [Enzyme]-S-sulfanylcysteine + L-Alanine (R07460, EC 2.8.1.7). Catalysed by cysteine desulfurase: V6L78_09105, V6L78_23805.
Mercaptopyruvate <=> L-Cysteine. L-Cysteine + 2-Oxoglutarate <=> Mercaptopyruvate + Glutamate (R00896, EC 2.6.1.1). Catalysed by aspartate aminotransferase: V6L78_20195, V6L78_23390; aspartate aminotransferase: V6L78_12255.
Phosphoenolpyruvate <=> Pyruvate. Nucleoside triphosphate + Pyruvate <=> NDP + Phosphoenolpyruvate (R02320, EC 2.7.1.40). Catalysed by pyruvate kinase: pyk.
Oxaloacetate <=> L-Aspartate. L-Aspartate + H2O + Oxygen <=> Oxaloacetate + Ammonia + Hydrogen peroxide (R00357, EC 1.4.3.16). Catalysed by L-aspartate oxidase: nadB.
Glycine <=> N,N-Dimethylglycine. 2 S-Adenosyl-L-methionine + Glycine <=> 2 S-Adenosyl-L-homocysteine + N,N-Dimethylglycine (R10060, EC 2.1.1.156). Catalysed by glycine/sarcosine N-methyltransferase: V6L78_23550.
Glyoxylate <=> Glycolate. Glycolate + NAD+ <=> Glyoxylate + NADH + H+ (R00717, EC 1.1.1.29). Catalysed by glycerate dehydrogenase: V6L78_22875, V6L78_29990.
2-Oxoglutarate <=> Succinyl-CoA. 2-Oxoglutarate + CoA + NAD+ <=> Succinyl-CoA + CO2 + NADH + H+ (R08549, EC 1.2.1.105). Catalysed by 2-oxoglutarate dehydrogenase E1 component: V6L78_25045; dihydrolipoyl dehydrogenase: lpdA; 2-oxoglutarate dehydrogenase E2 component (dihydrolipoamide succinyltransferase): odhB.
D-Glutamate <=> D-Glutamine. D-Glutamine + H2O <=> D-Glutamate + Ammonia (R01579, EC 3.5.1.2, 3.5.1.38). Catalysed by glutaminase: glsB; glutamin-(asparagin-)ase: V6L78_14115.
L-Glutamine <=> D-Glutamine (R00579, EC 5.1.1.10). Catalysed by amino-acid racemase: V6L78_18580.
(3S)-Citramalyl-CoA <=> Itaconyl-CoA. (3S)-Citramalyl-CoA <=> Itaconyl-CoA + H2O (R02491, EC 4.2.1.56). Catalysed by itaconyl-CoA hydratase / mesaconyl-C4 CoA hydratase: V6L78_17480.
(3S)-Citramalyl-CoA <=> (S)-2-Methylmalate. Succinyl-CoA + (S)-2-Methylmalate <=> Succinate + (3S)-Citramalyl-CoA (R03154, EC 2.8.3.22). Catalysed by itaconate CoA-transferase: V6L78_17495.
5'-Methylthioadenosine <=> 5'-S-Methyl-5'-thioinosine. 5'-Methylthioadenosine + H2O <=> 5'-S-Methyl-5'-thioinosine + Ammonia (R09660, EC 3.5.4.31). Catalysed by 5-methylthioadenosine/S-adenosylhomocysteine deaminase: V6L78_25890.
Succinate semialdehyde <=> 2,4-Dihydroxyhept-2-enedioate. Succinate semialdehyde + Pyruvate <=> 2,4-Dihydroxyhept-2-enedioate (R01647, EC 4.1.2.52). Catalysed by 4-hydroxy-2-oxoheptanedioate aldolase: hpaI (V6L78_14510), V6L78_20295.
2-Methylpropanoyl-CoA <=> 2-Methylprop-2-enoyl-CoA. 2-Methylpropanoyl-CoA + Acceptor <=> 2-Methylprop-2-enoyl-CoA + Reduced acceptor (R02661, EC 1.3.8.1, 1.3.8.7). Catalysed by butyryl-CoA dehydrogenase: V6L78_18740; acyl-CoA dehydrogenase: V6L78_11625, V6L78_15300, V6L78_17485, V6L78_22985.
2-Methylprop-2-enoyl-CoA <=> (S)-3-Hydroxyisobutyryl-CoA. 2-Methylprop-2-enoyl-CoA + H2O <=> (S)-3-Hydroxyisobutyryl-CoA (R04224, EC 4.2.1.17). Catalysed by enoyl-CoA hydratase: V6L78_13305, V6L78_18745; 3-hydroxyacyl-CoA dehydrogenase / enoyl-CoA hydratase / 3-hydroxybutyryl-CoA epimerase: V6L78_11190; 3-hydroxyacyl-CoA dehydrogenase / enoyl-CoA hydratase / 3-hydroxybutyryl-CoA epimerase / enoyl-CoA isomerase: fadB.
(S)-3-Hydroxyisobutyrate <=> (S)-Methylmalonate semialdehyde. (S)-3-Hydroxyisobutyrate + NAD+ <=> (S)-Methylmalonate semialdehyde + NADH + H+ (R05066, EC 1.1.1.31). Catalysed by 3-hydroxyisobutyrate dehydrogenase: mmsB (V6L78_08505).
(S)-Methylmalonate semialdehyde <=> Propanoyl-CoA. (S)-Methylmalonate semialdehyde + CoA + NAD+ <=> Propanoyl-CoA + CO2 + NADH + H+ (R00935, EC 1.2.1.27). Catalysed by malonate-semialdehyde dehydrogenase (acetylating) / methylmalonate-semialdehyde dehydrogenase: V6L78_00030, V6L78_08500, V6L78_22750.
(S)-Methylmalonate semialdehyde <=> L-3-Aminoisobutanoate. L-Alanine + (S)-Methylmalonate semialdehyde <=> Pyruvate + L-3-Aminoisobutanoate (R04187, EC 2.6.1.18). Catalysed by beta-alanine--pyruvate transaminase: V6L78_00035.
(S)-Methylmalonate semialdehyde <=> L-3-Aminoisobutanoate. L-3-Aminoisobutanoate + 2-Oxoglutarate <=> (S)-Methylmalonate semialdehyde + L-Glutamate (R04188, EC 2.6.1.22). Catalysed by 4-aminobutyrate aminotransferase / (S)-3-amino-2-methylpropionate transaminase / 5-aminovalerate transaminase: gabT, V6L78_28985.
2-Methylpropanoyl-CoA <=> [Dihydrolipoyllysine-residue (2-methylpropanoyl)transferase] S-(2-methylpropanoyl)dihydrolipoyllysine. 2-Methylpropanoyl-CoA + Enzyme N6-(dihydrolipoyl)lysine <=> CoA + [Dihydrolipoyllysine-residue (2-methylpropanoyl)transferase] S-(2-methylpropanoyl)dihydrolipoyllysine (R02662, EC 2.3.1.168). Catalysed by 2-oxoisovalerate dehydrogenase E2 component (dihydrolipoyl transacylase): V6L78_14795.
D-Phenylalanine <=> Phenylpyruvate. D-Phenylalanine + H2O + Quinone <=> Phenylpyruvate + Ammonia + Hydroquinone (R01374, EC 1.4.5.1). Catalysed by D-amino-acid dehydrogenase: dadA (V6L78_04175), V6L78_05360.
Phenylpyruvate <=> 2-Hydroxyphenylacetate. Phenylpyruvate + Oxygen <=> 2-Hydroxyphenylacetate + CO2 (R01372, EC 1.13.11.27). Catalysed by 4-hydroxyphenylpyruvate dioxygenase: hppD.
2-Phenylacetamide <=> Phenylacetic acid. 2-Phenylacetamide + H2O <=> Phenylacetic acid + Ammonia (R02540, EC 3.5.1.4). Catalysed by amidase: V6L78_17570, V6L78_27405.
Phenylacetic acid <=> Phenylacetaldehyde. Phenylacetaldehyde + NAD+ + H2O <=> Phenylacetic acid + NADH + H+ (R02536, EC 1.2.1.39). Catalysed by phenylacetaldehyde dehydrogenase: V6L78_14445.
3-Fumarylpyruvate <=> Fumarate + Pyruvate. 3-Fumarylpyruvate + H2O <=> Fumarate + Pyruvate (R01085, EC 3.7.1.20). Catalysed by fumarylpyruvate hydrolase: V6L78_21500.
L-Phenylalanine <=> N-Acetyl-L-phenylalanine. Acetyl-CoA + L-Phenylalanine <=> CoA + N-Acetyl-L-phenylalanine (R00693, EC 2.3.1.53). Catalysed by L-phenylalanine/L-methionine N-acetyltransferase: V6L78_18575.
L-Phenylalanine <=> L-Tyrosine. Tetrahydrobiopterin + L-Phenylalanine + Oxygen <=> Dihydrobiopterin + L-Tyrosine + H2O (R01795, EC 1.14.16.1). Catalysed by phenylalanine-4-hydroxylase: phhA (V6L78_12265).
4-Hydroxyphenylacetaldehyde <=> 4-Hydroxyphenylacetate. 4-Hydroxyphenylacetaldehyde + NAD+ + H2O <=> 4-Hydroxyphenylacetate + NADH + H+ (R02695, EC 1.2.1.39). Catalysed by phenylacetaldehyde dehydrogenase: V6L78_14445.
4-Hydroxyphenylacetate <=> 3,4-Dihydroxyphenylacetate. 4-Hydroxyphenylacetate + Oxygen + NADH + H+ <=> 3,4-Dihydroxyphenylacetate + NAD+ + H2O (R02698, EC 1.14.14.9). Catalysed by 4-hydroxyphenylacetate 3-monooxygenase: V6L78_14450.
Mandelonitrile <=> Prunasin. Prunasin + H2O <=> Mandelonitrile + D-Glucose (R02558, EC 3.2.1.21). Catalysed by beta-glucosidase: bglX (V6L78_27380).
Prunasin <=> Amygdalin. Prunasin + D-Glucose <=> Amygdalin + H2O (R02985, EC 3.2.1.21). Catalysed by beta-glucosidase: bglX.
Quercetin <=> Isoquercitrin. Isoquercitrin + H2O <=> Quercetin + beta-D-Glucose (R13065, EC 3.2.1.21). Catalysed by beta-glucosidase: bglX.
Itaconate <=> Itaconyl-CoA. ATP + Itaconate + CoA <=> ADP + Orthophosphate + Itaconyl-CoA (R02404, EC 6.2.1.5). Catalysed by succinyl-CoA synthetase alpha subunit: sucD; succinyl-CoA synthetase beta subunit: sucC.
Itaconate <=> Itaconyl-CoA. Succinyl-CoA + Itaconate <=> Succinate + Itaconyl-CoA (R02407, EC 2.8.3.-). Catalysed by itaconate CoA-transferase: V6L78_17495.
2-Deoxy-5-keto-D-gluconic acid 6-phosphate <=> 2-Deoxy-5-keto-D-gluconic acid. 2-Deoxy-5-keto-D-gluconic acid + ATP <=> 2-Deoxy-5-keto-D-gluconic acid 6-phosphate + ADP (R05661, EC 2.7.1.92). Catalysed by 5-dehydro-2-deoxygluconokinase: iolC (V6L78_21675).
D-Ribulose 5-phosphate <=> D-Ribulose. ATP + D-Ribulose <=> ADP + D-Ribulose 5-phosphate (R01526, EC 2.7.1.16). Catalysed by ribulokinase: V6L78_14645.
GTP <=> GMP. GTP + H2O <=> GMP + Diphosphate (R00426, EC 3.6.1.9). Catalysed by nucleoside triphosphate diphosphatase: mazG.
GTP <=> Guanosine 3'-diphosphate 5'-triphosphate. ATP + GTP <=> AMP + Guanosine 3'-diphosphate 5'-triphosphate (R00429, EC 2.7.6.5). Catalysed by GTP pyrophosphokinase: relA (V6L78_12045); GTP diphosphokinase / guanosine-3',5'-bis(diphosphate) 3'-diphosphatase: spoT (V6L78_04035).
Guanosine 3'-diphosphate 5'-triphosphate <=> Guanosine 3',5'-bis(diphosphate). Guanosine 3'-diphosphate 5'-triphosphate + H2O <=> Guanosine 3',5'-bis(diphosphate) + Orthophosphate (R03409, EC 3.6.1.11, 3.6.1.40). Catalysed by exopolyphosphatase / guanosine-5'-triphosphate,3'-diphosphate pyrophosphatase: ppx (V6L78_04470).
Guanosine 3',5'-bis(diphosphate) <=> GDP. Guanosine 3',5'-bis(diphosphate) + H2O <=> GDP + Diphosphate (R00336, EC 3.1.7.2). Catalysed by GTP diphosphokinase / guanosine-3',5'-bis(diphosphate) 3'-diphosphatase: spoT.
GDP <=> GTP. GTP + Pyruvate <=> GDP + Phosphoenolpyruvate (R00430, EC 2.7.1.40). Catalysed by pyruvate kinase: pyk.
GTP <=> 3',5'-Cyclic GMP. GTP <=> 3',5'-Cyclic GMP + Diphosphate (R00434, EC 4.6.1.1). Catalysed by adenylate cyclase, class 1: V6L78_04325.
Guanosine <=> Guanine. Guanosine + H2O <=> Guanine + D-Ribose (R01677, EC 3.2.2.1). Catalysed by purine nucleosidase: V6L78_20160.
Guanine <=> GMP. GMP + Diphosphate <=> Guanine + 5-Phospho-alpha-D-ribose 1-diphosphate (R01229, EC 2.4.2.22, 2.4.2.8). Catalysed by hypoxanthine phosphoribosyltransferase: V6L78_30075; xanthine phosphoribosyltransferase: V6L78_04205.
Xanthosine <=> Xanthine. Xanthosine + H2O <=> Xanthine + D-Ribose (R02143, EC 3.2.2.1). Catalysed by purine nucleosidase: V6L78_20160.
Xanthine <=> Xanthosine 5'-phosphate. Xanthosine 5'-phosphate + Diphosphate <=> Xanthine + 5-Phospho-alpha-D-ribose 1-diphosphate (R02142, EC 2.4.2.22, 2.4.2.8). Catalysed by hypoxanthine phosphoribosyltransferase: V6L78_30075; xanthine phosphoribosyltransferase: V6L78_04205.
Xanthosine 5'-phosphate <=> Xanthosine. Xanthosine 5'-phosphate + H2O <=> Xanthosine + Orthophosphate (R02719, EC 3.1.3.5). Catalysed by 5'-nucleotidase: V6L78_25555; 5'/3'-nucleotidase: surE.
Xanthosine <=> Xanthine. Xanthosine + Orthophosphate <=> Xanthine + alpha-D-Ribose 1-phosphate (R02297, EC 2.4.2.1). Catalysed by purine/pyrimidine-nucleoside phosphorylase: V6L78_12565.
dGTP <=> dGMP. dGTP + H2O <=> dGMP + Diphosphate (R01855, EC 3.6.1.-). Catalysed by XTP/dITP diphosphohydrolase: rdgB (V6L78_05170).
dGTP <=> Deoxyguanosine. dGTP + H2O <=> Deoxyguanosine + Triphosphate (R01856, EC 3.1.5.1). Catalysed by dGTPase: V6L78_25390.
Deoxyguanosine <=> dGMP. dGMP + H2O <=> Deoxyguanosine + Orthophosphate (R01968, EC 3.1.3.5). Catalysed by 5'-nucleotidase: V6L78_25555; 5'/3'-nucleotidase: surE.
Dihydrofolate <=> Folate. Dihydrofolate + NAD+ <=> Folate + NADH + H+ (R02235, EC 1.5.1.3). Catalysed by dihydrofolate reductase: V6L78_04995.
Folate <=> Tetrahydrofolate. Tetrahydrofolate + 2 NAD+ <=> Folate + 2 NADH + 2 H+ (R00937, EC 1.5.1.3). Catalysed by dihydrofolate reductase: V6L78_04995.
Tetrahydrofolate <=> 10-Formyltetrahydrofolate. 10-Formyltetrahydrofolate + H2O <=> Formate + Tetrahydrofolate (R00944, EC 3.5.1.10). Catalysed by formyltetrahydrofolate deformylase: purU (V6L78_05785), purU (V6L78_09760).
Folinic acid <=> 5,10-Methenyltetrahydrofolate. ATP + Folinic acid + H+ <=> ADP + Orthophosphate + 5,10-Methenyltetrahydrofolate (R02301, EC 6.3.3.2). Catalysed by 5-formyltetrahydrofolate cyclo-ligase: V6L78_04595.
Tetrahydrofolate <=> 10-Formyltetrahydrofolate. L-Methionyl-tRNA + 10-Formyltetrahydrofolate <=> Tetrahydrofolate + N-Formylmethionyl-tRNA (R03940, EC 2.1.2.9). Catalysed by methionyl-tRNA formyltransferase: fmt (V6L78_03200).
Tetrahydrofolate <=> 5,10-Methenyltetrahydrofolate. 5'-Phosphoribosylglycinamide + 5,10-Methenyltetrahydrofolate + H2O <=> 5'-Phosphoribosyl-N-formylglycinamide + Tetrahydrofolate (R04326, EC 2.1.2.2). Catalysed by phosphoribosylglycinamide formyltransferase 1: purN.
Folate <=> Tetrahydrofolate. Tetrahydrofolate + 2 NADP+ <=> Folate + 2 NADPH + 2 H+ (R00940, EC 1.5.1.3). Catalysed by dihydrofolate reductase: V6L78_04995.
Dihydrofolate <=> Folate. Dihydrofolate + NADP+ <=> Folate + NADPH + H+ (R02236, EC 1.5.1.3). Catalysed by dihydrofolate reductase: V6L78_04995.
L-Methionine <=> Methanethiol. O-Acetyl-L-homoserine + Methanethiol <=> L-Methionine + Acetate (R00651, EC 2.5.1.49). Catalysed by O-acetylhomoserine (thiol)-lyase: V6L78_01085.
Thiosulfate <=> Sulfite. Thiosulfate + Cyanide ion <=> Sulfite + Thiocyanate (R01931, EC 2.8.1.1). Catalysed by thiosulfate/3-mercaptopyruvate sulfurtransferase: V6L78_00855, V6L78_05090; thiosulfate sulfurtransferase: glpE (V6L78_06245).
P1,P4-Bis(5'-adenosyl)tetraphosphate <=> ADP. P1,P4-Bis(5'-adenosyl)tetraphosphate + H2O <=> 2 ADP (R00125, EC 3.6.1.41). Catalysed by bis(5'-nucleosyl)-tetraphosphatase (symmetrical): V6L78_06250.
AMP <=> Adenine. AMP + H2O <=> Adenine + D-Ribose 5-phosphate (R00182, EC 3.2.2.4). Catalysed by AMP nucleosidase: amn (V6L78_07280); pyrimidine/purine-5'-nucleotide nucleosidase: ppnN (V6L78_25995).
Adenosine <=> Adenine. Adenosine + H2O <=> Adenine + D-Ribose (R01245, EC 3.2.2.1). Catalysed by purine nucleosidase: V6L78_20160.
Adenosine <=> Adenine. Adenosine + Orthophosphate <=> Adenine + alpha-D-Ribose 1-phosphate (R01561, EC 2.4.2.1). Catalysed by purine-nucleoside/S-methyl-5'-thioadenosine phosphorylase / adenosine deaminase: pgeF, V6L78_31120; purine/pyrimidine-nucleoside phosphorylase: V6L78_12565.
AMP <=> Adenine. AMP + Diphosphate <=> Adenine + 5-Phospho-alpha-D-ribose 1-diphosphate (R00190, EC 2.4.2.7). Catalysed by adenine phosphoribosyltransferase: V6L78_11630.
ATP <=> AMP. ATP + H2O <=> AMP + Diphosphate (R00087, EC 3.6.1.9). Catalysed by nucleoside triphosphate diphosphatase: mazG.
ATP <=> 3',5'-Cyclic AMP. ATP <=> 3',5'-Cyclic AMP + Diphosphate (R00089, EC 4.6.1.1). Catalysed by adenylate cyclase, class 1: V6L78_04325.
3',5'-Cyclic AMP <=> AMP. 3',5'-Cyclic AMP + H2O <=> AMP (R00191, EC 3.1.4.53). Catalysed by 3',5'-cyclic-AMP phosphodiesterase: cpdA (V6L78_00900), V6L78_16970.
dATP <=> dADP. dATP + Pyruvate <=> dADP + Phosphoenolpyruvate (R01138, EC 2.7.1.40). Catalysed by pyruvate kinase: pyk.
dADP <=> dAMP. ATP + dAMP <=> ADP + dADP (R01547, EC 2.7.4.3). Catalysed by adenylate kinase: adk.
dAMP <=> Deoxyadenosine. dAMP + H2O <=> Deoxyadenosine + Orthophosphate (R02088, EC 3.1.3.5). Catalysed by 5'-nucleotidase: V6L78_25555; 5'/3'-nucleotidase: surE.
Dimethyl sulfone <=> Methanesulfonic acid. Dimethyl sulfone + 2 Reduced FMN + 2 Oxygen <=> Methanesulfonic acid + Formaldehyde + 2 FMN + 2 H2O (R10203, EC 1.14.14.35). Catalysed by dimethylsulfone monooxygenase: sfnG (V6L78_20775).
Methanesulfonic acid <=> Sulfite. Methanesulfonic acid + Reduced FMN + Oxygen <=> FMN + Sulfite + H2O + Formaldehyde (R10206, EC 1.14.14.34, 1.14.14.5). Catalysed by FMN reductase: ssuE (V6L78_04730), msuE (V6L78_23815); alkanesulfonate monooxygenase: ssuD (V6L78_04740), V6L78_16500, V6L78_20350, V6L78_20365, V6L78_20395, V6L78_20425, ssuD (V6L78_23820).
L-Methionine <=> Methanethiol. L-Methionine + H2O <=> Methanethiol + Ammonia + 2-Oxobutanoate (R00654, EC 4.4.1.11). Catalysed by methionine-gamma-lyase: V6L78_21805.
L-Methionine <=> L-Methionine S-oxide. L-Methionine + Thioredoxin disulfide + H2O <=> L-Methionine S-oxide + Thioredoxin (R02025, EC 1.8.4.14). Catalysed by L-methionine (R)-S-oxide reductase: V6L78_25410.
Cob(I)yrinate a,c diamide <=> Adenosyl cobyrinate a,c diamide. Cob(I)yrinate a,c diamide + ATP <=> Adenosyl cobyrinate a,c diamide + Triphosphate (R05220, EC 2.5.1.17). Catalysed by cob(I)alamin adenosyltransferase: V6L78_09800; cob(I)alamin adenosyltransferase: cobO.
1-(5'-Phosphoribosyl)-5-amino-4-imidazolecarboxamide <=> 5-Amino-4-imidazolecarboxyamide. 1-(5'-Phosphoribosyl)-5-amino-4-imidazolecarboxamide + Diphosphate <=> 5-Amino-4-imidazolecarboxyamide + 5-Phospho-alpha-D-ribose 1-diphosphate (R04378, EC 2.4.2.7). Catalysed by adenine phosphoribosyltransferase: V6L78_11630.
Inosine <=> Hypoxanthine. Inosine + H2O <=> Hypoxanthine + D-Ribose (R01770, EC 3.2.2.1). Catalysed by purine nucleosidase: V6L78_20160.
Hypoxanthine <=> Adenine. Adenine + H2O <=> Hypoxanthine + Ammonia (R01244, EC 3.5.4.2). Catalysed by adenine deaminase: V6L78_00075.
IMP <=> Hypoxanthine. IMP + Diphosphate <=> Hypoxanthine + 5-Phospho-alpha-D-ribose 1-diphosphate (R01132, EC 2.4.2.8). Catalysed by hypoxanthine phosphoribosyltransferase: V6L78_30075.
Dimethylallyl diphosphate <=> tRNA containing 6-isopentenyladenosine. Dimethylallyl diphosphate + tRNA adenine <=> Diphosphate + tRNA containing 6-isopentenyladenosine (R01122, EC 2.5.1.75). Catalysed by tRNA dimethylallyltransferase: miaA (V6L78_00790).
3-Methyl-2-oxobutanoic acid <=> L-Valine. L-Valine + Pyruvate <=> 3-Methyl-2-oxobutanoic acid + L-Alanine (R01215, EC 2.6.1.66). Catalysed by alanine-synthesizing transaminase: V6L78_25440.
3-Methyl-2-oxobutanoic acid <=> L-Valine. L-Valine + H2O + NAD+ <=> 3-Methyl-2-oxobutanoic acid + Ammonia + NADH + H+ (R01434, EC 1.4.1.9). Catalysed by leucine dehydrogenase: V6L78_29460.
3-Methyl-2-oxobutanoic acid <=> [Dihydrolipoyllysine-residue (2-methylpropanoyl)transferase] S-(2-methylpropanoyl)dihydrolipoyllysine. 3-Methyl-2-oxobutanoic acid + Enzyme N6-(lipoyl)lysine <=> [Dihydrolipoyllysine-residue (2-methylpropanoyl)transferase] S-(2-methylpropanoyl)dihydrolipoyllysine + CO2 (R01701, EC 1.2.4.4). Catalysed by 2-oxoisovalerate dehydrogenase E1 component subunit alpha: V6L78_14805; 2-oxoisovalerate dehydrogenase E1 component subunit beta: V6L78_14800.
2-Oxobutanoate <=> 2-(alpha-Hydroxypropyl)thiamine diphosphate. 2-Oxobutanoate + Thiamin diphosphate <=> 2-(alpha-Hydroxypropyl)thiamine diphosphate + CO2 (R10996, EC 1.2.4.4). Catalysed by 2-oxoisovalerate dehydrogenase E1 component subunit alpha: V6L78_14805; 2-oxoisovalerate dehydrogenase E1 component subunit beta: V6L78_14800.
2-(alpha-Hydroxypropyl)thiamine diphosphate <=> Enzyme N6-(S-propyldihydrolipoyl)lysine. 2-(alpha-Hydroxypropyl)thiamine diphosphate + Enzyme N6-(lipoyl)lysine <=> Enzyme N6-(S-propyldihydrolipoyl)lysine + Thiamin diphosphate (R10997, EC 1.2.4.4). Catalysed by 2-oxoisovalerate dehydrogenase E1 component subunit alpha: V6L78_14805; 2-oxoisovalerate dehydrogenase E1 component subunit beta: V6L78_14800.
(S)-3-Methyl-2-oxopentanoic acid <=> L-Isoleucine. L-Isoleucine + NAD+ + H2O <=> (S)-3-Methyl-2-oxopentanoic acid + Ammonia + NADH + H+ (R02196, EC 1.4.1.9). Catalysed by leucine dehydrogenase: V6L78_29460.
(S)-3-Methyl-2-oxopentanoic acid <=> [Dihydrolipoyllysine-residue (2-methylpropanoyl)transferase] S-(2-methylbutanoyl)dihydrolipoyllysine. (S)-3-Methyl-2-oxopentanoic acid + Enzyme N6-(lipoyl)lysine <=> [Dihydrolipoyllysine-residue (2-methylpropanoyl)transferase] S-(2-methylbutanoyl)dihydrolipoyllysine + CO2 (R04225, EC 1.2.4.4). Catalysed by 2-oxoisovalerate dehydrogenase E1 component subunit alpha: V6L78_14805; 2-oxoisovalerate dehydrogenase E1 component subunit beta: V6L78_14800.
(S)-2-Methylbutanoyl-CoA <=> [Dihydrolipoyllysine-residue (2-methylpropanoyl)transferase] S-(2-methylbutanoyl)dihydrolipoyllysine. (S)-2-Methylbutanoyl-CoA + Enzyme N6-(dihydrolipoyl)lysine <=> CoA + [Dihydrolipoyllysine-residue (2-methylpropanoyl)transferase] S-(2-methylbutanoyl)dihydrolipoyllysine (R03174, EC 2.3.1.168). Catalysed by 2-oxoisovalerate dehydrogenase E2 component (dihydrolipoyl transacylase): V6L78_14795.
D-Fructose <=> D-Fructose 6-phosphate. ATP + D-Fructose <=> ADP + D-Fructose 6-phosphate (R00760, EC 2.7.1.4). Catalysed by fructokinase: V6L78_20725.
D-Fructose 1-phosphate <=> Glycerone phosphate. D-Fructose 1-phosphate <=> Glycerone phosphate + D-Glyceraldehyde (R02568, EC 4.1.2.13). Catalysed by fructose-bisphosphate aldolase, class II: fba.
D-Fructose 1-phosphate <=> D-Fructose 1,6-bisphosphate. ATP + D-Fructose 1-phosphate <=> ADP + D-Fructose 1,6-bisphosphate (R13203, EC 2.7.1.56). Catalysed by 1-phosphofructokinase: pfkB (V6L78_30550).
D-Fructose <=> D-Fructose 1-phosphate. Protein N(pi)-phospho-L-histidine + D-Fructose <=> Protein histidine + D-Fructose 1-phosphate (R03232, EC 2.7.1.202). Catalysed by fructose PTS system EIIBC or EIIC component: V6L78_30545.
alpha-D-Glucose <=> beta-D-Glucose (R01602, EC 5.1.3.3). Catalysed by aldose 1-epimerase: V6L78_22585.
beta-D-Glucose <=> beta-D-Glucose 6-phosphate. ATP + beta-D-Glucose <=> ADP + beta-D-Glucose 6-phosphate (R01600, EC 2.7.1.2). Catalysed by glucokinase: V6L78_09640.
CTP <=> CMP. CTP + H2O <=> CMP + Diphosphate (R00515, EC 3.6.1.9, 3.6.1.-). Catalysed by nucleoside triphosphate diphosphatase: mazG; nucleoside triphosphate pyrophosphatase: V6L78_30245.
CMP <=> Cytosine. CMP + H2O <=> Cytosine + D-Ribose 5-phosphate (R00510, EC 3.2.2.10). Catalysed by pyrimidine/purine-5'-nucleotide nucleosidase: ppnN.
CMP <=> Cytidine. CMP + H2O <=> Cytidine + Orthophosphate (R00511, EC 3.1.3.5). Catalysed by 5'-nucleotidase: V6L78_25555; 5'/3'-nucleotidase: surE.
Uracil <=> Cytosine. Cytosine + H2O <=> Uracil + Ammonia (R00974, EC 3.5.4.1). Catalysed by cytosine/creatinine deaminase: codA (V6L78_23470).
Cytidine <=> Cytosine. Cytidine + Orthophosphate <=> Cytosine + alpha-D-Ribose 1-phosphate (R02296, EC 2.4.2.2). Catalysed by purine/pyrimidine-nucleoside phosphorylase: V6L78_12565.
CDP <=> CMP. ATP + CMP <=> ADP + CDP (R00512, EC 2.7.4.25). Catalysed by CMP/dCMP kinase: cmk (V6L78_25855).
dCTP <=> dUTP. dCTP + H2O <=> dUTP + Ammonia (R02325, EC 3.5.4.13). Catalysed by dCTP deaminase: dcd (V6L78_27865).
dUDP <=> dUMP. ATP + dUMP <=> ADP + dUDP (R02098, EC 2.7.4.9). Catalysed by dTMP kinase: tmk.
L-Serine <=> D-Serine (R00589, EC 5.1.1.10). Catalysed by amino-acid racemase: V6L78_18580.
L-Serine <=> Dehydroalanine. L-Serine <=> Dehydroalanine + H2O (R00590, EC 4.3.1.17). Catalysed by L-serine dehydratase: V6L78_05635, V6L78_09975, V6L78_29425.
L-Serine <=> L-Cysteine. L-Serine + Hydrogen sulfide <=> L-Cysteine + H2O (R00891, EC 4.2.1.22). Catalysed by cystathionine beta-synthase: V6L78_17795.
L-Serine <=> 5,10-Methylenetetrahydromethanopterin. L-Serine + 5,6,7,8-Tetrahydromethanopterin <=> 5,10-Methylenetetrahydromethanopterin + Glycine + H2O (R09099, EC 2.1.2.1). Catalysed by glycine hydroxymethyltransferase: glyA.
D-Glycerate <=> 2-Hydroxy-3-oxopropanoate. D-Glycerate + NAD+ <=> 2-Hydroxy-3-oxopropanoate + NADH + H+ (R01745, EC 1.1.1.60). Catalysed by 2-hydroxy-3-oxopropionate reductase: V6L78_25135.
D-Glycerate <=> 2-Hydroxy-3-oxopropanoate. D-Glycerate + NADP+ <=> 2-Hydroxy-3-oxopropanoate + NADPH + H+ (R01747, EC 1.1.1.60). Catalysed by 2-hydroxy-3-oxopropionate reductase: V6L78_25135.
N-Acetyl-D-glucosamine <=> N-Acetyl-alpha-D-glucosamine 1-phosphate. N-Acetyl-D-glucosamine + ATP <=> N-Acetyl-alpha-D-glucosamine 1-phosphate + ADP (R08968, EC 2.7.1.162, 2.7.1.-). Catalysed by N-acetylmuramate 1-kinase: V6L78_06280.
Chitobiose <=> N-Acetyl-D-glucosamine. Chitobiose + H2O <=> 2 N-Acetyl-D-glucosamine (R00022, EC 3.2.1.52). Catalysed by beta-N-acetylhexosaminidase: nagZ (V6L78_26195).
Uroporphyrinogen I <=> Coproporphyrinogen I. Uroporphyrinogen I <=> Coproporphyrinogen I + 4 CO2 (R04972, EC 4.1.1.37). Catalysed by uroporphyrinogen decarboxylase: hemE.
Protoporphyrin <=> Magnesium protoporphyrin. ATP + Protoporphyrin + Magnesium cation + H2O <=> ADP + Orthophosphate + Magnesium protoporphyrin + 2 H+ (R03877, EC 6.6.1.1). Catalysed by magnesium chelatase subunit I: V6L78_21090.
Heme <=> Heme O. Heme + H2O + trans,trans-Farnesyl diphosphate <=> Heme O + Diphosphate (R07411, EC 2.5.1.141). Catalysed by heme o synthase: cyoE (V6L78_02955), cyoE (V6L78_08860).
Heme O <=> Heme A. Heme O + H2O + 2 Acceptor <=> Heme A + 2 Reduced acceptor (R07412, EC 1.17.99.9). Catalysed by heme a synthase: V6L78_02960.
Hydroxyproline <=> L-1-Pyrroline-3-hydroxy-5-carboxylate. Hydroxyproline + NAD+ <=> L-1-Pyrroline-3-hydroxy-5-carboxylate + NADH + H+ (R03291, EC 1.5.1.2). Catalysed by pyrroline-5-carboxylate reductase: proC, V6L78_17895, V6L78_22485.
Hydroxyproline <=> L-1-Pyrroline-3-hydroxy-5-carboxylate. Hydroxyproline + NADP+ <=> L-1-Pyrroline-3-hydroxy-5-carboxylate + NADPH + H+ (R03293, EC 1.5.1.2). Catalysed by pyrroline-5-carboxylate reductase: proC, V6L78_17895, V6L78_22485.
alpha-D-Ribose 1-phosphate <=> D-Ribose 5-phosphate (R01057, EC 5.4.2.2). Catalysed by phosphoglucomutase: pgm.
UMP <=> UTP. UTP + H2O <=> UMP + Diphosphate (R00662, EC 3.6.1.9, 3.6.1.-). Catalysed by nucleoside triphosphate diphosphatase: mazG; nucleoside triphosphate pyrophosphatase: V6L78_30245; UTP pyrophosphatase: V6L78_05535.
UMP <=> Uridine. UMP + H2O <=> Uridine + Orthophosphate (R00963, EC 3.1.3.5). Catalysed by 5'-nucleotidase: V6L78_25555; 5'/3'-nucleotidase: surE.
UMP <=> Uracil. UMP + Diphosphate <=> Uracil + 5-Phospho-alpha-D-ribose 1-diphosphate (R00966, EC 2.4.2.9). Catalysed by uracil phosphoribosyltransferase: upp (V6L78_30080); pyrimidine operon attenuation protein / uracil phosphoribosyltransferase: pyrR (V6L78_05230).
UMP <=> Uracil. UMP + H2O <=> Uracil + D-Ribose 5-phosphate (R12955, EC 3.2.2.10). Catalysed by pyrimidine/purine-5'-nucleotide nucleosidase: ppnN.
Riboflavin <=> FMN. FMN + H2O <=> Riboflavin + Orthophosphate (R00548, EC 3.1.3.102). Catalysed by FMN hydrolase / 5-amino-6-(5-phospho-D-ribitylamino)uracil phosphatase: V6L78_04280.
Thiamin diphosphate <=> Thiamin monophosphate. Thiamin diphosphate + H2O <=> Thiamin monophosphate + Orthophosphate (R00615, EC 3.6.1.-). Catalysed by ribosome biogenesis GTPase / thiamine phosphate phosphatase: rsgA.
Thiamin diphosphate <=> Thiamin triphosphate. Thiamin diphosphate + ADP <=> Thiamin triphosphate + AMP (R11319, EC 2.7.4.3). Catalysed by adenylate kinase: adk.
Inositol 1-phosphate <=> myo-Inositol. Inositol 1-phosphate + H2O <=> myo-Inositol + Orthophosphate (R01185, EC 3.1.3.25). Catalysed by myo-inositol-1(or 4)-monophosphatase: suhB.
myo-Inositol <=> 2,4,6/3,5-Pentahydroxycyclohexanone. myo-Inositol + NAD+ <=> 2,4,6/3,5-Pentahydroxycyclohexanone + NADH + H+ (R01183, EC 1.1.1.18). Catalysed by myo-inositol 2-dehydrogenase / D-chiro-inositol 1-dehydrogenase: V6L78_21650.
2,4,6/3,5-Pentahydroxycyclohexanone <=> 3D-3,5/4-Trihydroxycyclohexane-1,2-dione. 2,4,6/3,5-Pentahydroxycyclohexanone <=> 3D-3,5/4-Trihydroxycyclohexane-1,2-dione + H2O (R02782, EC 4.2.1.44). Catalysed by inosose dehydratase: iolE (V6L78_21670).
3D-3,5/4-Trihydroxycyclohexane-1,2-dione <=> 5-Deoxy-D-glucuronate. 3D-3,5/4-Trihydroxycyclohexane-1,2-dione + H2O <=> 5-Deoxy-D-glucuronate (R08603, EC 3.7.1.22). Catalysed by 3D-(3,5/4)-trihydroxycyclohexane-1,2-dione acylhydrolase (decyclizing): iolD (V6L78_21655).
5-Deoxy-D-glucuronate <=> 2-Deoxy-5-keto-D-gluconic acid (R08503, EC 5.3.1.30). Catalysed by 5-deoxy-glucuronate isomerase: iolB (V6L78_21665).
Menaquinone <=> Menaquinol. Menaquinone + H+ + NADH <=> Menaquinol + NAD+ (R02964, EC 1.6.5.2). Catalysed by NAD(P)H dehydrogenase (quinone): V6L78_06900, V6L78_20560, V6L78_22950; NAD(P)H dehydrogenase (quinone): wrbA (V6L78_16030).
4-Hydroxybenzoate <=> 3,4-Dihydroxybenzoate. 4-Hydroxybenzoate + Oxygen + NADPH + H+ <=> 3,4-Dihydroxybenzoate + NADP+ + H2O (R01298, EC 1.14.13.2). Catalysed by p-hydroxybenzoate 3-monooxygenase: pobA (V6L78_26505).
2-Polyprenyl-6-methoxyphenol <=> 2-Polyprenyl-6-methoxy-1,4-benzoquinone. 2-Polyprenyl-6-methoxyphenol + Oxygen <=> 2-Polyprenyl-6-methoxy-1,4-benzoquinone + H2O (R08773, EC 1.14.13.-). Catalysed by 2-octaprenyl-6-methoxyphenol hydroxylase: ubiH.
2-Polyprenyl-6-methoxy-1,4-benzoquinone <=> 2-Polyprenyl-3-methyl-6-methoxy-1,4-benzoquinone. 2-Polyprenyl-6-methoxy-1,4-benzoquinone + S-Adenosyl-L-methionine <=> 2-Polyprenyl-3-methyl-6-methoxy-1,4-benzoquinone + S-Adenosyl-L-homocysteine (R08774). Catalysed by demethylmenaquinone methyltransferase / 2-methoxy-6-polyprenyl-1,4-benzoquinol methylase: ubiE.
2-Polyprenyl-3-methyl-6-methoxy-1,4-benzoquinone <=> 2-Polyprenyl-3-methyl-5-hydroxy-6-methoxy-1,4-benzoquinone. 2-Polyprenyl-3-methyl-6-methoxy-1,4-benzoquinone + Reduced acceptor + Oxygen <=> 2-Polyprenyl-3-methyl-5-hydroxy-6-methoxy-1,4-benzoquinone + Acceptor + H2O (R08775, EC 1.14.13.-). Catalysed by 3-demethoxyubiquinol 3-hydroxylase: coq7.
Links Ubiquinol and Ubiquinone. 2 Ubiquinol + Oxygen + 4 H+ <=> 2 Ubiquinone + 2 H2O + 4 H+ (R11325, EC 7.1.1.7). Catalysed by cytochrome bd ubiquinol oxidase subunit I: V6L78_07540; cytochrome bd ubiquinol oxidase subunit II: cydB (V6L78_07545).
